Transport in an organism or community that the file does not name (part 2 of 2)
Subsystem of iAM957_Two-cell_model (extrevaro/CYANICA), a genome-scale metabolic model of an organism or community that the file does not name. It holds 284 reactions.
The model file names no subsystems; reactions are grouped by the subsystem or pathway that their identifiers have in BiGG, VMH, KEGG or MetaCyc, so a group may be only a fragment of its pathway.

reaction | equation | compartment | EC | gene rule | PMID
Heterocyst_ATPS4rpp | 3 Heterocyst_adp [cytosol] + 3 Heterocyst_pi [cytosol] + 14 Heterocyst_h [periplasm] <=> 3 Heterocyst_atp [cytosol] + 11 Heterocyst_h [cytosol] + 3 Heterocyst_h2o [cytosol] | several | - | - | -
Heterocyst_ATPSu | 3 Heterocyst_adp [cytosol] + 3 Heterocyst_pi [cytosol] + 14 Heterocyst_h [thylakoid lumen] <=> 3 Heterocyst_atp [cytosol] + 11 Heterocyst_h [cytosol] + 3 Heterocyst_h2o [cytosol] | several | - | - | -
Heterocyst_SULabcpp | Heterocyst_atp [cytosol] + Heterocyst_h2o [cytosol] + Heterocyst_so4 [periplasm] => Heterocyst_adp [cytosol] + Heterocyst_h [cytosol] + Heterocyst_pi [cytosol] + Heterocyst_so4 [cytosol] | several | - | - | -
Heterocyst_SUCRabcpp | Heterocyst_atp [cytosol] + Heterocyst_h2o [cytosol] + Heterocyst_sucr [periplasm] <=> Heterocyst_adp [cytosol] + Heterocyst_h [cytosol] + Heterocyst_pi [cytosol] + Heterocyst_sucr [cytosol] | several | - | - | -
Heterocyst_NDH1_2p | 4 Heterocyst_h [cytosol] + Heterocyst_nadh [cytosol] + Heterocyst_pq [periplasm] => Heterocyst_nad [cytosol] + Heterocyst_pqh2 [periplasm] + 3 Heterocyst_h [periplasm] | several | - | - | -
Heterocyst_PTRCt2pp | Heterocyst_h [periplasm] + Heterocyst_ptrc [periplasm] => Heterocyst_h [cytosol] + Heterocyst_ptrc [cytosol] | several | - | - | -
Heterocyst_NDH1_1u | 4 Heterocyst_h [cytosol] + Heterocyst_nadph [cytosol] + Heterocyst_pq [thylakoid lumen] => Heterocyst_nadp [cytosol] + Heterocyst_pqh2 [thylakoid lumen] + 3 Heterocyst_h [thylakoid lumen] | several | - | - | -
Heterocyst_CBFC2 | 2 Heterocyst_h [cytosol] + Heterocyst_pqh2 [thylakoid lumen] + 2 Heterocyst_ficytc6 [thylakoid lumen] => Heterocyst_pq [thylakoid lumen] + 4 Heterocyst_h [thylakoid lumen] + 2 Heterocyst_focytc6 [thylakoid lumen] | several | - | - | -
Heterocyst_CYO1b | 4 Heterocyst_h [cytosol] + 2 Heterocyst_focytc6 [thylakoid lumen] + 0.5 Heterocyst_o2 [thylakoid lumen] => 2 Heterocyst_h [thylakoid lumen] + 2 Heterocyst_ficytc6 [thylakoid lumen] + Heterocyst_h2o [thylakoid lumen] | several | - | - | -
Heterocyst_PSII | 2 Heterocyst_h [cytosol] + Heterocyst_pq [thylakoid lumen] + Heterocyst_h2o [thylakoid lumen] + 2 Heterocyst_photon [cytosol] => Heterocyst_pqh2 [thylakoid lumen] + 2 Heterocyst_h [thylakoid lumen] + 0.5 Heterocyst_o2 [thylakoid lumen] | several | - | - | - Closed in the default model.
Heterocyst_CYO1b2 | 4 Heterocyst_h [cytosol] + 0.5 Heterocyst_o2 [thylakoid lumen] + 2 Heterocyst_pcrd [thylakoid lumen] => 2 Heterocyst_h [thylakoid lumen] + Heterocyst_h2o [thylakoid lumen] + 2 Heterocyst_pcox [thylakoid lumen] | several | - | - | -
Heterocyst_H2Otu_ava | Heterocyst_h2o [thylakoid lumen] <=> Heterocyst_h2o [cytosol] | several | - | - | -
Heterocyst_Vabcpp | Heterocyst_atp [cytosol] + Heterocyst_h2o [cytosol] + Heterocyst_v [periplasm] => Heterocyst_adp [cytosol] + Heterocyst_h [cytosol] + Heterocyst_pi [cytosol] + Heterocyst_v [cytosol] | several | - | - | -
Heterocyst_NDH1_2u | 4 Heterocyst_h [cytosol] + Heterocyst_nadh [cytosol] + Heterocyst_pq [thylakoid lumen] => Heterocyst_nad [cytosol] + Heterocyst_pqh2 [thylakoid lumen] + 3 Heterocyst_h [thylakoid lumen] | several | - | - | -
Heterocyst_CBFCu | 2 Heterocyst_h [cytosol] + Heterocyst_pqh2 [thylakoid lumen] + 2 Heterocyst_pcox [thylakoid lumen] => Heterocyst_pq [thylakoid lumen] + 4 Heterocyst_h [thylakoid lumen] + 2 Heterocyst_pcrd [thylakoid lumen] | several | - | - | -
Heterocyst_PSI | 2 Heterocyst_fdxo-2:2 [cytosol] + 2 Heterocyst_pcrd [thylakoid lumen] + 2 Heterocyst_photon [cytosol] => 2 Heterocyst_fdxr-2:2 [cytosol] + 2 Heterocyst_pcox [thylakoid lumen] | several | - | - | -
Heterocyst_FQR | 2 Heterocyst_h [cytosol] + Heterocyst_pq [thylakoid lumen] + 2 Heterocyst_fdxr-2:2 [cytosol] => Heterocyst_pqh2 [thylakoid lumen] + 2 Heterocyst_fdxo-2:2 [cytosol] | several | - | - | -
Heterocyst_PSI_2 | 2 Heterocyst_fdxo-2:2 [cytosol] + 2 Heterocyst_focytc6 [thylakoid lumen] + 2 Heterocyst_photon [cytosol] => 2 Heterocyst_fdxr-2:2 [cytosol] + 2 Heterocyst_ficytc6 [thylakoid lumen] | several | - | - | -
Heterocyst_SUCDu | Heterocyst_succ [cytosol] + Heterocyst_pq [thylakoid lumen] => Heterocyst_fum [cytosol] + Heterocyst_pqh2 [thylakoid lumen] | several | - | - | -
Heterocyst_NDH2 | Heterocyst_h [cytosol] + Heterocyst_nadh [cytosol] + Heterocyst_pq [thylakoid lumen] => Heterocyst_nad [cytosol] + Heterocyst_pqh2 [thylakoid lumen] | several | - | - | -
Heterocyst_CYO1b2pp | 4 Heterocyst_h [cytosol] + 2 Heterocyst_pcrd [periplasm] + 0.5 Heterocyst_o2 [periplasm] => 2 Heterocyst_h [periplasm] + 2 Heterocyst_pcox [periplasm] + Heterocyst_h2o [periplasm] | several | - | - | -
Heterocyst_H2Otex | Heterocyst_h2o [extracellular space] <=> Heterocyst_h2o [periplasm] | several | - | - | -
Heterocyst_H2Otpp | Heterocyst_h2o [periplasm] <=> Heterocyst_h2o [cytosol] | several | - | - | -
Heterocyst_TUNGSabcpp | Heterocyst_atp [cytosol] + Heterocyst_h2o [cytosol] + Heterocyst_tungs [periplasm] => Heterocyst_adp [cytosol] + Heterocyst_h [cytosol] + Heterocyst_pi [cytosol] + Heterocyst_tungs [cytosol] | several | - | - | -
Heterocyst_CYO1bpp | 4 Heterocyst_h [cytosol] + 0.5 Heterocyst_o2 [periplasm] + 2 Heterocyst_focytc6 [periplasm] => 2 Heterocyst_h [periplasm] + Heterocyst_h2o [periplasm] + 2 Heterocyst_ficytc6 [periplasm] | several | - | - | -
Heterocyst_CBFC2pp | 2 Heterocyst_h [cytosol] + Heterocyst_pqh2 [periplasm] + 2 Heterocyst_ficytc6 [periplasm] => Heterocyst_pq [periplasm] + 4 Heterocyst_h [periplasm] + 2 Heterocyst_focytc6 [periplasm] | several | - | - | -
Heterocyst_SPMDt2pp | Heterocyst_h [periplasm] + Heterocyst_spmd [periplasm] => Heterocyst_h [cytosol] + Heterocyst_spmd [cytosol] | several | - | - | -
Heterocyst_CBFCpp | 2 Heterocyst_h [cytosol] + Heterocyst_pqh2 [periplasm] + 2 Heterocyst_pcox [periplasm] => Heterocyst_pq [periplasm] + 4 Heterocyst_h [periplasm] + 2 Heterocyst_pcrd [periplasm] | several | - | - | -
Heterocyst_GLUt2rpp | Heterocyst_h [periplasm] + Heterocyst_glu-L [periplasm] <=> Heterocyst_h [cytosol] + Heterocyst_glu-L [cytosol] | several | - | - | -
Heterocyst_ACt2rpp | Heterocyst_h [periplasm] + Heterocyst_ac [periplasm] <=> Heterocyst_h [cytosol] + Heterocyst_ac [cytosol] | several | - | - | -
Heterocyst_GLCt2pp | Heterocyst_h [periplasm] + Heterocyst_glc-D [periplasm] <=> Heterocyst_glc-D [cytosol] + Heterocyst_h [cytosol] | several | - | - | -
Heterocyst_MNt2pp | Heterocyst_h [periplasm] + Heterocyst_mn2 [periplasm] => Heterocyst_h [cytosol] + Heterocyst_mn2 [cytosol] | several | - | - | -
Heterocyst_CA2t3pp | Heterocyst_h [periplasm] + Heterocyst_ca2 [cytosol] => Heterocyst_h [cytosol] + Heterocyst_ca2 [periplasm] | several | - | - | -
Heterocyst_CA2abcpp | Heterocyst_atp [cytosol] + Heterocyst_h2o [cytosol] + Heterocyst_ca2 [periplasm] => Heterocyst_adp [cytosol] + Heterocyst_h [cytosol] + Heterocyst_pi [cytosol] + Heterocyst_ca2 [cytosol] | several | - | - | -
Heterocyst_CA2abcpp_ava | Heterocyst_atp [cytosol] + Heterocyst_h2o [cytosol] + Heterocyst_ca2 [cytosol] => Heterocyst_adp [cytosol] + Heterocyst_h [cytosol] + Heterocyst_pi [cytosol] + Heterocyst_ca2 [periplasm] | several | - | - | -
Heterocyst_CA2tex | Heterocyst_ca2 [extracellular space] <=> Heterocyst_ca2 [periplasm] | several | - | - | -
Heterocyst_NH4tpp | Heterocyst_h [periplasm] + Heterocyst_nh4 [periplasm] => Heterocyst_h [cytosol] + Heterocyst_nh4 [cytosol] | several | - | - | -
Heterocyst_NAt3pp | Heterocyst_h [periplasm] + Heterocyst_na1 [cytosol] => Heterocyst_h [cytosol] + Heterocyst_na1 [periplasm] | several | - | - | -
Heterocyst_H2CO3_Nat | Heterocyst_hco3 [periplasm] + Heterocyst_na1 [periplasm] => Heterocyst_hco3 [cytosol] + Heterocyst_na1 [cytosol] | several | - | - | -
Heterocyst_NAtex | Heterocyst_na1 [extracellular space] <=> Heterocyst_na1 [periplasm] | several | - | - | -
Heterocyst_GLUt4pp | Heterocyst_na1 [periplasm] + Heterocyst_glu-L [periplasm] => Heterocyst_glu-L [cytosol] + Heterocyst_na1 [cytosol] | several | - | - | -
Heterocyst_Ktpp | Heterocyst_h [periplasm] + Heterocyst_k [periplasm] => Heterocyst_h [cytosol] + Heterocyst_k [cytosol] | several | - | - | -
Heterocyst_Htex | Heterocyst_h [extracellular space] <=> Heterocyst_h [periplasm] | several | - | - | -
Heterocyst_FE2t3pp | Heterocyst_h [periplasm] + Heterocyst_fe2 [cytosol] => Heterocyst_h [cytosol] + Heterocyst_fe2 [periplasm] | several | - | - | - Closed in the default model.
Heterocyst_FE2abcpp | Heterocyst_atp [cytosol] + Heterocyst_h2o [cytosol] + Heterocyst_fe2 [periplasm] => Heterocyst_adp [cytosol] + Heterocyst_h [cytosol] + Heterocyst_pi [cytosol] + Heterocyst_fe2 [cytosol] | several | - | - | -
Heterocyst_FE2tex | Heterocyst_fe2 [extracellular space] <=> Heterocyst_fe2 [periplasm] | several | - | - | -
Heterocyst_ARBTNtpp | Heterocyst_h [periplasm] + Heterocyst_arbtn [cytosol] => Heterocyst_h [cytosol] + Heterocyst_arbtn [periplasm] | several | - | - | - Closed in the default model.
Heterocyst_ARBTNtex | Heterocyst_h [periplasm] + Heterocyst_arbtn [periplasm] => Heterocyst_h [cytosol] + Heterocyst_arbtn [extracellular space] | several | - | - | - Closed in the default model.
Heterocyst_ARBTNtonex | Heterocyst_h [periplasm] + Heterocyst_arbtn-fe3 [extracellular space] => Heterocyst_h [cytosol] + Heterocyst_arbtn-fe3 [periplasm] | several | - | - | - Closed in the default model.
Heterocyst_ARBTNabcpp | Heterocyst_atp [cytosol] + Heterocyst_h2o [cytosol] + Heterocyst_arbtn-fe3 [periplasm] => Heterocyst_adp [cytosol] + Heterocyst_h [cytosol] + Heterocyst_pi [cytosol] + Heterocyst_arbtn-fe3 [cytosol] | several | - | - | - Closed in the default model.
Heterocyst_PYRtpp | Heterocyst_h [periplasm] + Heterocyst_pyr [periplasm] => Heterocyst_h [cytosol] + Heterocyst_pyr [cytosol] | several | - | - | - Closed in the default model.
Heterocyst_SUCDpp | Heterocyst_succ [cytosol] + Heterocyst_pq [periplasm] => Heterocyst_fum [cytosol] + Heterocyst_pqh2 [periplasm] | several | - | - | -
Heterocyst_NO3abcpp | Heterocyst_atp [cytosol] + Heterocyst_h2o [cytosol] + Heterocyst_no3 [periplasm] => Heterocyst_adp [cytosol] + Heterocyst_h [cytosol] + Heterocyst_pi [cytosol] + Heterocyst_no3 [cytosol] | several | - | - | -
Heterocyst_BCT1 | Heterocyst_atp [cytosol] + Heterocyst_h2o [cytosol] + Heterocyst_hco3 [periplasm] => Heterocyst_adp [cytosol] + Heterocyst_h [cytosol] + Heterocyst_pi [cytosol] + Heterocyst_hco3 [cytosol] | several | - | - | -
Heterocyst_ETHSO3abcpp | Heterocyst_atp [cytosol] + Heterocyst_h2o [cytosol] + Heterocyst_ethso3 [periplasm] => Heterocyst_adp [cytosol] + Heterocyst_h [cytosol] + Heterocyst_pi [cytosol] + Heterocyst_ethso3 [cytosol] | several | - | - | -
Heterocyst_TAURabcpp | Heterocyst_atp [cytosol] + Heterocyst_h2o [cytosol] + Heterocyst_taur [periplasm] => Heterocyst_adp [cytosol] + Heterocyst_h [cytosol] + Heterocyst_pi [cytosol] + Heterocyst_taur [cytosol] | several | - | - | -
Heterocyst_MOBDabcpp | Heterocyst_atp [cytosol] + Heterocyst_h2o [cytosol] + Heterocyst_mobd [periplasm] => Heterocyst_adp [cytosol] + Heterocyst_h [cytosol] + Heterocyst_pi [cytosol] + Heterocyst_mobd [cytosol] | several | - | - | -
Heterocyst_PTRCabcpp | Heterocyst_atp [cytosol] + Heterocyst_h2o [cytosol] + Heterocyst_ptrc [periplasm] => Heterocyst_adp [cytosol] + Heterocyst_h [cytosol] + Heterocyst_pi [cytosol] + Heterocyst_ptrc [cytosol] | several | - | - | -
Heterocyst_SPMDabcpp | Heterocyst_atp [cytosol] + Heterocyst_h2o [cytosol] + Heterocyst_spmd [periplasm] => Heterocyst_adp [cytosol] + Heterocyst_h [cytosol] + Heterocyst_pi [cytosol] + Heterocyst_spmd [cytosol] | several | - | - | -
Heterocyst_PIuabcpp | Heterocyst_atp [cytosol] + Heterocyst_h2o [cytosol] + Heterocyst_pi [periplasm] => Heterocyst_adp [cytosol] + Heterocyst_h [cytosol] + 2 Heterocyst_pi [cytosol] | several | - | - | -
Heterocyst_GLYBabcpp | Heterocyst_atp [cytosol] + Heterocyst_h2o [cytosol] + Heterocyst_glyb [periplasm] => Heterocyst_adp [cytosol] + Heterocyst_h [cytosol] + Heterocyst_pi [cytosol] + Heterocyst_glyb [cytosol] | several | - | - | -
Heterocyst_PPTabcpp | Heterocyst_atp [cytosol] + Heterocyst_h2o [cytosol] + Heterocyst_ppt [periplasm] => Heterocyst_adp [cytosol] + Heterocyst_h [cytosol] + Heterocyst_pi [cytosol] + Heterocyst_ppt [cytosol] | several | - | - | -
Heterocyst_HISabcpp | Heterocyst_atp [cytosol] + Heterocyst_h2o [cytosol] + Heterocyst_his-L [periplasm] => Heterocyst_adp [cytosol] + Heterocyst_h [cytosol] + Heterocyst_pi [cytosol] + Heterocyst_his-L [cytosol] | several | - | - | -
Heterocyst_ALAabcpp | Heterocyst_atp [cytosol] + Heterocyst_h2o [cytosol] + Heterocyst_ala-L [periplasm] => Heterocyst_adp [cytosol] + Heterocyst_h [cytosol] + Heterocyst_pi [cytosol] + Heterocyst_ala-L [cytosol] | several | - | - | -
Heterocyst_GLYabcpp | Heterocyst_atp [cytosol] + Heterocyst_h2o [cytosol] + Heterocyst_gly [periplasm] => Heterocyst_adp [cytosol] + Heterocyst_h [cytosol] + Heterocyst_pi [cytosol] + Heterocyst_gly [cytosol] | several | - | - | -
Heterocyst_GLNabcpp | Heterocyst_atp [cytosol] + Heterocyst_h2o [cytosol] + Heterocyst_gln-L [periplasm] => Heterocyst_adp [cytosol] + Heterocyst_h [cytosol] + Heterocyst_pi [cytosol] + Heterocyst_gln-L [cytosol] | several | - | - | -
Heterocyst_LEUabcpp | Heterocyst_atp [cytosol] + Heterocyst_h2o [cytosol] + Heterocyst_leu-L [periplasm] => Heterocyst_adp [cytosol] + Heterocyst_h [cytosol] + Heterocyst_pi [cytosol] + Heterocyst_leu-L [cytosol] | several | - | - | -
Heterocyst_PROabcpp | Heterocyst_atp [cytosol] + Heterocyst_h2o [cytosol] + Heterocyst_pro-L [periplasm] => Heterocyst_adp [cytosol] + Heterocyst_h [cytosol] + Heterocyst_pi [cytosol] + Heterocyst_pro-L [cytosol] | several | - | - | -
Heterocyst_SERabcpp | Heterocyst_atp [cytosol] + Heterocyst_h2o [cytosol] + Heterocyst_ser-L [periplasm] => Heterocyst_adp [cytosol] + Heterocyst_h [cytosol] + Heterocyst_pi [cytosol] + Heterocyst_ser-L [cytosol] | several | - | - | -
Heterocyst_GLUabcpp | Heterocyst_atp [cytosol] + Heterocyst_h2o [cytosol] + Heterocyst_glu-L [periplasm] => Heterocyst_adp [cytosol] + Heterocyst_h [cytosol] + Heterocyst_pi [cytosol] + Heterocyst_glu-L [cytosol] | several | - | - | -
Heterocyst_ASPabcpp | Heterocyst_atp [cytosol] + Heterocyst_h2o [cytosol] + Heterocyst_asp-L [periplasm] => Heterocyst_adp [cytosol] + Heterocyst_h [cytosol] + Heterocyst_pi [cytosol] + Heterocyst_asp-L [cytosol] | several | - | - | -
Heterocyst_UREAabcpp | Heterocyst_atp [cytosol] + Heterocyst_h2o [cytosol] + Heterocyst_urea [periplasm] => Heterocyst_adp [cytosol] + Heterocyst_h [cytosol] + Heterocyst_pi [cytosol] + Heterocyst_urea [cytosol] | several | - | - | -
Heterocyst_FE3abc | Heterocyst_atp [cytosol] + Heterocyst_h2o [cytosol] + Heterocyst_fe3 [periplasm] => Heterocyst_adp [cytosol] + Heterocyst_h [cytosol] + Heterocyst_pi [cytosol] + Heterocyst_fe3 [cytosol] | several | - | - | -
Heterocyst_MG2tpp | Heterocyst_atp [cytosol] + Heterocyst_h2o [cytosol] + Heterocyst_mg2 [periplasm] => Heterocyst_adp [cytosol] + Heterocyst_h [cytosol] + Heterocyst_pi [cytosol] + Heterocyst_mg2 [cytosol] | several | - | - | -
Heterocyst_ZNabcpp | Heterocyst_atp [cytosol] + Heterocyst_h2o [cytosol] + Heterocyst_zn2 [periplasm] => Heterocyst_adp [cytosol] + Heterocyst_h [cytosol] + Heterocyst_pi [cytosol] + Heterocyst_zn2 [cytosol] | several | - | - | -
Heterocyst_ZN2abcpp | Heterocyst_atp [cytosol] + Heterocyst_h2o [cytosol] + Heterocyst_zn2 [cytosol] => Heterocyst_adp [cytosol] + Heterocyst_h [cytosol] + Heterocyst_pi [cytosol] + Heterocyst_zn2 [periplasm] | several | - | - | -
Heterocyst_Zn2tex | Heterocyst_zn2 [extracellular space] <=> Heterocyst_zn2 [periplasm] | several | - | - | -
Heterocyst_COBALT2abcpp_ava | Heterocyst_atp [cytosol] + Heterocyst_h2o [cytosol] + Heterocyst_cobalt2 [periplasm] => Heterocyst_adp [cytosol] + Heterocyst_h [cytosol] + Heterocyst_pi [cytosol] + Heterocyst_cobalt2 [cytosol] | several | - | - | -
Heterocyst_COBALT2abcpp | Heterocyst_atp [cytosol] + Heterocyst_h2o [cytosol] + Heterocyst_cobalt2 [cytosol] => Heterocyst_adp [cytosol] + Heterocyst_h [cytosol] + Heterocyst_pi [cytosol] + Heterocyst_cobalt2 [periplasm] | several | - | - | -
Heterocyst_COBALT2tex | Heterocyst_cobalt2 [extracellular space] <=> Heterocyst_cobalt2 [periplasm] | several | - | - | -
Heterocyst_NI2abcpp_ava | Heterocyst_atp [cytosol] + Heterocyst_h2o [cytosol] + Heterocyst_ni2 [periplasm] => Heterocyst_adp [cytosol] + Heterocyst_h [cytosol] + Heterocyst_pi [cytosol] + Heterocyst_ni2 [cytosol] | several | - | - | -
Heterocyst_CU2abcpp_ava | Heterocyst_atp [cytosol] + Heterocyst_h2o [cytosol] + Heterocyst_cu2 [periplasm] => Heterocyst_adp [cytosol] + Heterocyst_h [cytosol] + Heterocyst_pi [cytosol] + Heterocyst_cu2 [cytosol] | several | - | - | -
Heterocyst_CU2abcu_ava | Heterocyst_atp [cytosol] + Heterocyst_h2o [cytosol] + Heterocyst_cu2 [cytosol] => Heterocyst_adp [cytosol] + Heterocyst_h [cytosol] + Heterocyst_pi [cytosol] + Heterocyst_cu2 [thylakoid lumen] | several | - | - | -
Heterocyst_FRUt3_ava | Heterocyst_atp [cytosol] + Heterocyst_h2o [cytosol] + Heterocyst_fru [periplasm] => Heterocyst_adp [cytosol] + Heterocyst_h [cytosol] + Heterocyst_pi [cytosol] + Heterocyst_fru [cytosol] | several | - | - | -
Heterocyst_Kabcpp | Heterocyst_atp [cytosol] + Heterocyst_h2o [cytosol] + Heterocyst_k [periplasm] => Heterocyst_adp [cytosol] + Heterocyst_h [cytosol] + Heterocyst_pi [cytosol] + Heterocyst_k [cytosol] | several | - | - | -
Heterocyst_BTNabcpp | Heterocyst_atp [cytosol] + Heterocyst_h2o [cytosol] + Heterocyst_btn [periplasm] => Heterocyst_adp [cytosol] + Heterocyst_h [cytosol] + Heterocyst_pi [cytosol] + Heterocyst_btn [cytosol] | several | - | - | -
Heterocyst_MALTabcpp | Heterocyst_atp [cytosol] + Heterocyst_h2o [cytosol] + Heterocyst_malt [periplasm] => Heterocyst_adp [cytosol] + Heterocyst_h [cytosol] + Heterocyst_pi [cytosol] + Heterocyst_malt [cytosol] | several | - | - | - Closed in the default model.
Heterocyst_O2tu | Heterocyst_o2 [thylakoid lumen] <=> Heterocyst_o2 [cytosol] | several | - | - | -
Heterocyst_O2tc | Heterocyst_o2 [periplasm] <=> Heterocyst_o2 [cytosol] | several | - | - | -
Heterocyst_MSBQMT_u | Heterocyst_amet [cytosol] + Heterocyst_msbq [cytosol] => Heterocyst_h [cytosol] + Heterocyst_pqh2 [thylakoid lumen] + Heterocyst_ahcys [cytosol] | several | - | - | -
Heterocyst_MSBQMT_pp | Heterocyst_amet [cytosol] + Heterocyst_msbq [cytosol] => Heterocyst_h [cytosol] + Heterocyst_pqh2 [periplasm] + Heterocyst_ahcys [cytosol] | several | - | - | -
Heterocyst_SO4tex | Heterocyst_so4 [extracellular space] <=> Heterocyst_so4 [periplasm] | several | - | - | -
Heterocyst_Vtex | Heterocyst_v [extracellular space] <=> Heterocyst_v [periplasm] | several | - | - | -
Heterocyst_TUNGStex | Heterocyst_tungs [extracellular space] <=> Heterocyst_tungs [periplasm] | several | - | - | -
Heterocyst_NO3tex | Heterocyst_no3 [extracellular space] <=> Heterocyst_no3 [periplasm] | several | - | - | -
Heterocyst_HCO3tex | Heterocyst_hco3 [extracellular space] <=> Heterocyst_hco3 [periplasm] | several | - | - | -
Heterocyst_CO2tex | Heterocyst_co2 [extracellular space] <=> Heterocyst_co2 [periplasm] | several | - | - | -
Heterocyst_CO2tpp | Heterocyst_co2 [cytosol] => Heterocyst_co2 [periplasm] | several | - | - | -
Heterocyst_ETHSO3tex | Heterocyst_ethso3 [extracellular space] <=> Heterocyst_ethso3 [periplasm] | several | - | - | -
Heterocyst_TAURtex | Heterocyst_taur [extracellular space] <=> Heterocyst_taur [periplasm] | several | - | - | -
Heterocyst_MOBDtex | Heterocyst_mobd [extracellular space] <=> Heterocyst_mobd [periplasm] | several | - | - | -
Heterocyst_PTRCtex | Heterocyst_ptrc [extracellular space] <=> Heterocyst_ptrc [periplasm] | several | - | - | -
Heterocyst_SPMDtex | Heterocyst_spmd [extracellular space] <=> Heterocyst_spmd [periplasm] | several | - | - | -
Heterocyst_PItex | Heterocyst_pi [extracellular space] <=> Heterocyst_pi [periplasm] | several | - | - | -
Heterocyst_GLYBtex | Heterocyst_glyb [extracellular space] <=> Heterocyst_glyb [periplasm] | several | - | - | -
Heterocyst_PPT | Heterocyst_ppt [extracellular space] <=> Heterocyst_ppt [periplasm] | several | - | - | -
Heterocyst_HIStex | Heterocyst_his-L [extracellular space] <=> Heterocyst_his-L [periplasm] | several | - | - | -
Heterocyst_ALAtex | Heterocyst_ala-L [extracellular space] <=> Heterocyst_ala-L [periplasm] | several | - | - | -
Heterocyst_GLYtex | Heterocyst_gly [extracellular space] <=> Heterocyst_gly [periplasm] | several | - | - | -
Heterocyst_GLNtex | Heterocyst_gln-L [extracellular space] <=> Heterocyst_gln-L [periplasm] | several | - | - | -
Heterocyst_LEUtex | Heterocyst_leu-L [extracellular space] <=> Heterocyst_leu-L [periplasm] | several | - | - | -
Heterocyst_PROtex | Heterocyst_pro-L [extracellular space] <=> Heterocyst_pro-L [periplasm] | several | - | - | -
Heterocyst_SERtex | Heterocyst_ser-L [extracellular space] <=> Heterocyst_ser-L [periplasm] | several | - | - | -
Heterocyst_ASPtex | Heterocyst_asp-L [extracellular space] <=> Heterocyst_asp-L [periplasm] | several | - | - | -
Heterocyst_UREAtex | Heterocyst_urea [extracellular space] <=> Heterocyst_urea [periplasm] | several | - | - | -
Heterocyst_FE3tex | Heterocyst_fe3 [extracellular space] <=> Heterocyst_fe3 [periplasm] | several | - | - | -
Heterocyst_MNtex | Heterocyst_mn2 [extracellular space] <=> Heterocyst_mn2 [periplasm] | several | - | - | -
Heterocyst_MG2tex | Heterocyst_mg2 [extracellular space] <=> Heterocyst_mg2 [periplasm] | several | - | - | -
Heterocyst_Ni2tex | Heterocyst_ni2 [extracellular space] <=> Heterocyst_ni2 [periplasm] | several | - | - | -
Heterocyst_CU2tex | Heterocyst_cu2 [extracellular space] <=> Heterocyst_cu2 [periplasm] | several | - | - | -
Heterocyst_ACtex | Heterocyst_ac [extracellular space] <=> Heterocyst_ac [periplasm] | several | - | - | -
Heterocyst_FRUtex | Heterocyst_fru [extracellular space] <=> Heterocyst_fru [periplasm] | several | - | - | -
Heterocyst_NH4tex | Heterocyst_nh4 [extracellular space] <=> Heterocyst_nh4 [periplasm] | several | - | - | -
Heterocyst_Kex | Heterocyst_k [extracellular space] <=> Heterocyst_k [periplasm] | several | - | - | -
Heterocyst_BTNtex | Heterocyst_btn [extracellular space] <=> Heterocyst_btn [periplasm] | several | - | - | -
Heterocyst_O2tex | Heterocyst_o2 [extracellular space] <=> Heterocyst_o2 [periplasm] | several | - | - | -
Heterocyst_PHOtex | Heterocyst_photon [extracellular space] <=> Heterocyst_photon [periplasm] | several | - | - | -
Heterocyst_PHOtpp | Heterocyst_photon [periplasm] <=> Heterocyst_photon [cytosol] | several | - | - | -
Heterocyst_EX_photon(e) | Heterocyst_photon [extracellular space] + Photon uptake of two-cell <=> | several | - | - | -
Heterocyst_GLCtex | Heterocyst_glc-D [extracellular space] <=> Heterocyst_glc-D [periplasm] | several | - | - | -
Heterocyst_N2tex | Heterocyst_n2 [extracellular space] <=> Heterocyst_n2 [periplasm] | several | - | - | -
Heterocyst_N2tpp | Heterocyst_n2 [periplasm] <=> Heterocyst_n2 [cytosol] | several | - | - | -
Heterocyst_H2tex | Heterocyst_h2 [extracellular space] <=> Heterocyst_h2 [periplasm] | several | - | - | -
Heterocyst_H2tpp | Heterocyst_h2 [periplasm] <=> Heterocyst_h2 [cytosol] | several | - | - | -
Heterocyst_SUCRtex | Heterocyst_sucr [extracellular space] <=> Heterocyst_sucr [periplasm] | several | - | - | -
Heterocyst_GLUtex | Heterocyst_glu-L [extracellular space] <=> Heterocyst_glu-L [periplasm] | several | - | - | -
Heterocyst_PYRtex | Heterocyst_pyr [extracellular space] => Heterocyst_pyr [periplasm] | several | - | - | - Closed in the default model.
Heterocyst_MALTtexi | Heterocyst_malt [extracellular space] => Heterocyst_malt [periplasm] | several | - | - | - Closed in the default model.
Heterocyst_GLYCtex | Heterocyst_glyc [extracellular space] => Heterocyst_glyc [periplasm] | several | - | - | - Closed in the default model.
Heterocyst_GLYCtpp | Heterocyst_glyc [cytosol] => Heterocyst_glyc [periplasm] | several | - | - | - Closed in the default model.